# Arginine and proline metabolism - Enterobacter cloacae ECNIH2
KEGG pathway ecle00330
Organism: Enterobacter cloacae ECNIH2 (Prokaryotes > Bacteria > Enterobacteria > Enterobacter)
The steps and any description are KEGG's general ones. This genome's genes are matched to them by orthology.
Class: Metabolism > Amino acid metabolism

Arginine succinyltransferase pathway, arginine => glutamate (module M00879, complete in this genome)
1) L-Arginine => N2-Succinyl-L-arginine. Succinyl-CoA + L-Arginine <=> CoA + N2-Succinyl-L-arginine (R00832, EC 2.3.1.109). Catalysed by arginine N-succinyltransferase: ECNIH2_09630.
2) N2-Succinyl-L-arginine => N2-Succinyl-L-ornithine. N2-Succinyl-L-arginine + 2 H2O <=> N2-Succinyl-L-ornithine + CO2 + 2 Ammonia (R04189, EC 3.5.3.23). Catalysed by succinylarginine dihydrolase: ECNIH2_09640.
3) N2-Succinyl-L-ornithine => N-Succinyl-L-glutamate 5-semialdehyde. N2-Succinyl-L-ornithine + 2-Oxoglutarate <=> N-Succinyl-L-glutamate 5-semialdehyde + L-Glutamate (R04217, EC 2.6.1.81). Catalysed by succinylornithine aminotransferase: ECNIH2_09625.
4) N-Succinyl-L-glutamate 5-semialdehyde => N-Succinyl-L-glutamate. N-Succinyl-L-glutamate 5-semialdehyde + NAD+ + H2O <=> N-Succinyl-L-glutamate + NADH + H+ (R05049, EC 1.2.1.71). Catalysed by succinylglutamic semialdehyde dehydrogenase: astD (ECNIH2_09635).
5) N-Succinyl-L-glutamate => L-Glutamate. N-Succinyl-L-glutamate + H2O <=> L-Glutamate + Succinate (R00411, EC 3.5.1.96). Catalysed by succinylglutamate desuccinylase: ECNIH2_09645.

Polyamine biosynthesis, arginine => agmatine => putrescine => spermidine (module M00133, complete in this genome)
1) L-Arginine => Agmatine. L-Arginine <=> Agmatine + CO2 (R00566, EC 4.1.1.19). Catalysed by arginine decarboxylase: ECNIH2_19035.
2) Agmatine => Putrescine. Agmatine + H2O <=> Putrescine + Urea (R01157, EC 3.5.3.11). Catalysed by agmatinase: ECNIH2_19030.
3) New starting compound: S-Adenosyl-L-methionine => S-Adenosylmethioninamine. S-Adenosyl-L-methionine + H+ <=> S-Adenosylmethioninamine + CO2 (R00178, EC 4.1.1.50). Catalysed by S-adenosylmethionine decarboxylase: ECNIH2_04745.
4) S-Adenosylmethioninamine + Putrescine => Spermidine. S-Adenosylmethioninamine + Putrescine <=> 5'-Methylthioadenosine + Spermidine (R01920, EC 2.5.1.16). Catalysed by spermidine synthase: ECNIH2_04750.

Proline biosynthesis, glutamate => proline (module M00015, complete in this genome)
1) L-Glutamate => L-Glutamyl 5-phosphate. ATP + L-Glutamate <=> ADP + L-Glutamyl 5-phosphate (R00239, EC 2.7.2.11). Catalysed by glutamate 5-kinase: ECNIH2_05365.
2) L-Glutamyl 5-phosphate => L-Glutamate 5-semialdehyde. L-Glutamate 5-semialdehyde + Orthophosphate + NADP+ <=> L-Glutamyl 5-phosphate + NADPH + H+ (R03313, EC 1.2.1.41). Catalysed by glutamate-5-semialdehyde dehydrogenase: ECNIH2_05370.
3) L-Glutamate 5-semialdehyde <=> (S)-1-Pyrroline-5-carboxylate. L-Glutamate 5-semialdehyde <=> (S)-1-Pyrroline-5-carboxylate + H2O (R03314). Non-enzymatic.
4) (S)-1-Pyrroline-5-carboxylate <=> L-Proline. L-Proline + NADP+ <=> (S)-1-Pyrroline-5-carboxylate + NADPH + H+ (R01251, EC 1.5.1.2). Catalysed by pyrroline-5-carboxylate reductase: ECNIH2_05590.

Proline degradation, proline => glutamate (module M00970, complete in this genome)
1) L-Proline => (S)-1-Pyrroline-5-carboxylate. L-Proline + Quinone <=> (S)-1-Pyrroline-5-carboxylate + Hydroquinone (R01253, EC 1.5.5.2). Catalysed by RHH-type transcriptional regulator, proline utilization regulon repressor / proline dehydrogenase / delta 1-pyrroline-5-carboxylate dehydrogenase: putA (ECNIH2_08830).
2) (S)-1-Pyrroline-5-carboxylate <=> L-Glutamate 5-semialdehyde. L-Glutamate 5-semialdehyde <=> (S)-1-Pyrroline-5-carboxylate + H2O (R03314). Non-enzymatic.
3) L-Glutamate 5-semialdehyde => L-Glutamate. L-Glutamate 5-semialdehyde + NADP+ + H2O <=> L-Glutamate + NADPH + H+ (R13148, EC 1.2.1.88). Catalysed by RHH-type transcriptional regulator, proline utilization regulon repressor / proline dehydrogenase / delta 1-pyrroline-5-carboxylate dehydrogenase: putA.

Further reactions
- (S)-1-Pyrroline-5-carboxylate <=> L-Proline. L-Proline + NAD+ <=> (S)-1-Pyrroline-5-carboxylate + NADH + H+ (R01248, EC 1.5.1.2). Catalysed by pyrroline-5-carboxylate reductase: ECNIH2_05590.
- L-Ornithine => Putrescine. L-Ornithine <=> Putrescine + CO2 (R00670, EC 4.1.1.17). Catalysed by ornithine decarboxylase: ECNIH2_07205, ECNIH2_19200.
- 4-Aminobutyraldehyde => 4-Aminobutanoate. 4-Aminobutyraldehyde + NAD+ + H2O <=> 4-Aminobutanoate + NADH + H+ (R02549, EC 1.2.1.19). Catalysed by aminobutyraldehyde dehydrogenase: ECNIH2_12115.
- Putrescine => N-Acetylputrescine. Acetyl-CoA + Putrescine <=> CoA + N-Acetylputrescine (R01154, EC 2.3.1.57). Catalysed by diamine N-acetyltransferase: ECNIH2_10720.
- Putrescine => 4-Aminobutyraldehyde. Putrescine + 2-Oxoglutarate <=> 4-Aminobutyraldehyde + L-Glutamate (R01155, EC 2.6.1.82). Catalysed by putrescine aminotransferase: ECNIH2_20205.
- Creatinine => N-Methylhydantoin. Creatinine + H2O <=> N-Methylhydantoin + Ammonia (R02922, EC 3.5.4.21). Catalysed by cytosine/creatinine deaminase: ECNIH2_20915.
- L-Glutamate 5-semialdehyde => L-Glutamate. L-Glutamate 5-semialdehyde + NAD+ + H2O <=> L-Glutamate + NADH + H+ (R00245, EC 1.2.1.88). Catalysed by RHH-type transcriptional regulator, proline utilization regulon repressor / proline dehydrogenase / delta 1-pyrroline-5-carboxylate dehydrogenase: putA.
- (S)-1-Pyrroline-5-carboxylate => L-Glutamate. (S)-1-Pyrroline-5-carboxylate + NAD+ + 2 H2O <=> L-Glutamate + NADH + H+ (R00707, EC 1.2.1.88). Catalysed by RHH-type transcriptional regulator, proline utilization regulon repressor / proline dehydrogenase / delta 1-pyrroline-5-carboxylate dehydrogenase: putA.
- L-1-Pyrroline-3-hydroxy-5-carboxylate => Hydroxyproline. Hydroxyproline + NAD+ <=> L-1-Pyrroline-3-hydroxy-5-carboxylate + NADH + H+ (R03291, EC 1.5.1.2). Catalysed by pyrroline-5-carboxylate reductase: ECNIH2_05590.
- L-1-Pyrroline-3-hydroxy-5-carboxylate => Hydroxyproline. Hydroxyproline + NADP+ <=> L-1-Pyrroline-3-hydroxy-5-carboxylate + NADPH + H+ (R03293, EC 1.5.1.2). Catalysed by pyrroline-5-carboxylate reductase: ECNIH2_05590.
- L-4-Hydroxyglutamate semialdehyde => L-erythro-4-Hydroxyglutamate. L-erythro-4-Hydroxyglutamate + NADH + H+ <=> L-4-Hydroxyglutamate semialdehyde + NAD+ + H2O (R05051, EC 1.2.1.88). Catalysed by RHH-type transcriptional regulator, proline utilization regulon repressor / proline dehydrogenase / delta 1-pyrroline-5-carboxylate dehydrogenase: putA.
- L-erythro-4-Hydroxyglutamate => (4R)-4-Hydroxy-2-oxoglutarate. L-erythro-4-Hydroxyglutamate + 2-Oxoglutarate <=> (4R)-4-Hydroxy-2-oxoglutarate + L-Glutamate (R05052, EC 2.6.1.1). Catalysed by aspartate aminotransferase: ECNIH2_08510.
- L-1-Pyrroline-3-hydroxy-5-carboxylate => L-erythro-4-Hydroxyglutamate. L-1-Pyrroline-3-hydroxy-5-carboxylate + NAD+ + 2 H2O <=> L-erythro-4-Hydroxyglutamate + NADH + H+ (R04444, EC 1.2.1.88). Catalysed by RHH-type transcriptional regulator, proline utilization regulon repressor / proline dehydrogenase / delta 1-pyrroline-5-carboxylate dehydrogenase: putA.
- L-1-Pyrroline-3-hydroxy-5-carboxylate => L-erythro-4-Hydroxyglutamate. L-1-Pyrroline-3-hydroxy-5-carboxylate + NADP+ + 2 H2O <=> L-erythro-4-Hydroxyglutamate + NADPH + H+ (R04445, EC 1.2.1.88). Catalysed by RHH-type transcriptional regulator, proline utilization regulon repressor / proline dehydrogenase / delta 1-pyrroline-5-carboxylate dehydrogenase: putA.

Modules complete in this genome
- Polyamine biosynthesis, arginine => agmatine => putrescine => spermidine (M00133)
- Proline biosynthesis, glutamate => proline (M00015)
- Arginine succinyltransferase pathway, arginine => glutamate (M00879)
- Proline degradation, proline => glutamate (M00970)
